Organism: Homo sapiens
Category: Metabolic

Reactions and transport:
1. NADH + Dihydroxyacetone phosphate + Hydrogen Ion => NAD + Glycerol 3-phosphate; catalysed by Glycerol-3-phosphate dehydrogenase [NAD(+)], cytoplasmic (GPD1)
2. Heneicosanoyl-CoA + Glycerol 3-phosphate => Coenzyme A + LPA(21:0/0:0); catalysed by Glycerol-3-phosphate acyltransferase 1, mitochondrial (GPAM)
3. Isohexadecanoyl-CoA + LPA(21:0/0:0) => Coenzyme A + PA(21:0/i-16:0); catalysed by 1-acyl-sn-glycerol-3-phosphate acyltransferase alpha (AGPAT1)
4. Water + PA(21:0/i-16:0) => DG(21:0/i-16:0/0:0) + Phosphate; catalysed by Phosphatidate phosphatase LPIN1 (LPIN1)
5. Eicosanoyl-CoA + DG(21:0/i-16:0/0:0) => Coenzyme A + TG(21:0/i-16:0/20:0); catalysed by Diacylglycerol O-acyltransferase 1 (DGAT1)

Linked pathways:
Glycolysis via Dihydroxyacetone phosphate

Proteins:
Glycerol-3-phosphate acyltransferase 1, mitochondrial (GPAM, Q9HCL2); Glycerol-3-phosphate dehydrogenase [NAD(+)], cytoplasmic (GPD1, P21695); 1-acyl-sn-glycerol-3-phosphate acyltransferase alpha (AGPAT1, Q99943); Diacylglycerol O-acyltransferase 1 (DGAT1, O75907); Phosphatidate phosphatase LPIN1 (LPIN1, Q14693)

Metabolites:
Coenzyme A; DG(21:0/i-16:0/0:0); Dihydroxyacetone phosphate; Eicosanoyl-CoA; Glycerol 3-phosphate; Heneicosanoyl-CoA; Hydrogen Ion; Isohexadecanoyl-CoA; LPA(21:0/0:0); NAD; NADH; PA(21:0/i-16:0); Phosphate; TG(21:0/i-16:0/20:0); Water

Summary:
A triglyceride (TG, triacylglycerol, TAG, or triacylglyceride) is an ester derived from glycerol and three fatty acids. Triglycerides are the main constituents of body fat in humans and other animals, as well as vegetable fat. They are also present in the blood to enable the bidirectional transference of adipose fat and blood glucose from the liver, and are a major component of human skin oils. (Wikipedia) De novo biosynthesis of triglycerides is also known as the phosphatidic acid pathway, and it is mainly associated with the liver and adipose tissue. All membrane-localized enzymes are coloured dark green in the image. First, dihydroxyacetone phosphate (or glycerone phosphate) from glycolysis is used by the cytosolic enzyme glycerol-3-phosphate dehydrogenase [NAD(+)] to synthesize sn-glycerol 3-phosphate. Second, the mitochondrial outer membrane enzyme glycerol-3-phosphate acyltransferase esterifies an acyl-group to the sn-1 position of sn-glycerol 3-phosphate to form 1-acyl-sn-glycerol 3-phosphate (lysophosphatidic acid or LPA). The next three steps are localized to the endoplasmic reticulum membrane. The enzyme 1-acyl-sn-glycerol-3-phosphate acyltransferase converts LPA into phosphatidic acid (1,2-diacyl-sn-glycerol 3-phosphate) by esterifying an acyl-group to the sn-2 position of the glycerol backbone. Next, magnesium-dependent phosphatidate phosphatase catalyzes the conversion of phosphatidic acid into diacylglycerol. Last, the enzyme diacylglycerol O-acyltransferase synthesizes triacylglycerol from diacylglycerol and a fatty acyl-CoA.

References:
PMID 18238778, PMID 21873652, PMID 16214399, PMID 8944226, PMID 24549054, PMID 7772607, PMID 14702039, PMID 17974005

Pathway: De Novo Triacylglycerol Biosynthesis TG(21:0/i-16:0/20:0) (SMP0035788, PW036690)